A KEGG organism pathway
Organism: Pectobacterium atrosepticum SCRI1043 (Prokaryotes > Bacteria > Enterobacteria > Pectobacterium) (part 1 of 2)
Genes are placed on KEGG's reference pathway by orthology. The organism may not use every step.

[Reaction sequence 1]
Step 1: beta-D-Glucose 6-phosphate <=> D-Glucono-1,5-lactone 6-phosphate. beta-D-Glucose 6-phosphate + NADP+ <=> D-Glucono-1,5-lactone 6-phosphate + NADPH + H+ (R02736, EC 1.1.1.363, 1.1.1.49). Catalysed by glucose-6-phosphate 1-dehydrogenase: zwf (ECA2479). Alternatively: beta-D-Glucose 6-phosphate + NAD+ <=> D-Glucono-1,5-lactone 6-phosphate + NADH + H+ (R10907, EC 1.1.1.363). Catalysed by glucose-6-phosphate 1-dehydrogenase: zwf.
Step 2: D-Glucono-1,5-lactone 6-phosphate <=> 6-Phospho-D-gluconate. D-Glucono-1,5-lactone 6-phosphate + H2O <=> 6-Phospho-D-gluconate (R02035, EC 3.1.1.31). Catalysed by 6-phosphogluconolactonase: ECA1403, ECA3507.
Step 3: 6-Phospho-D-gluconate <=> D-Ribulose 5-phosphate. 6-Phospho-D-gluconate + NADP+ <=> D-Ribulose 5-phosphate + CO2 + NADPH + H+ (R01528, EC 1.1.1.44). Catalysed by 6-phosphogluconate dehydrogenase: gnd (ECA1444). Alternatively: 6-Phospho-D-gluconate + NAD+ <=> D-Ribulose 5-phosphate + CO2 + NADH + H+ (R10221, EC 1.1.1.343). Catalysed by 6-phosphogluconate dehydrogenase: gnd.
Step 4: D-Ribulose 5-phosphate <=> D-Xylulose 5-phosphate (R01529, EC 5.1.3.1). Catalysed by ribulose-phosphate 3-epimerase: rpe (ECA4089).
Step 5: From the product of step 3: D-Ribulose 5-phosphate <=> D-Ribose 5-phosphate. D-Ribose 5-phosphate <=> D-Ribulose 5-phosphate (R01056, EC 5.3.1.6). Catalysed by ribose 5-phosphate isomerase A: rpiA (ECA3906); ribose 5-phosphate isomerase B: rpiB (ECA0863).
Step 6: D-Ribose 5-phosphate + D-Xylulose 5-phosphate <=> Sedoheptulose 7-phosphate + D-Glyceraldehyde 3-phosphate. Sedoheptulose 7-phosphate + D-Glyceraldehyde 3-phosphate <=> D-Ribose 5-phosphate + D-Xylulose 5-phosphate (R01641, EC 2.2.1.1). Catalysed by transketolase: tktA1 (ECA0861), ECA1950, ECA1951, tktA2 (ECA3914).
Step 7: Sedoheptulose 7-phosphate + D-Glyceraldehyde 3-phosphate <=> D-Erythrose 4-phosphate + D-Fructose 6-phosphate (R08575, EC 2.2.1.2). Catalysed by transaldolase: talA (ECA0862), talB (ECA3887).
Step 8: D-Erythrose 4-phosphate + D-Xylulose 5-phosphate <=> D-Fructose 6-phosphate + D-Glyceraldehyde 3-phosphate. D-Fructose 6-phosphate + D-Glyceraldehyde 3-phosphate <=> D-Erythrose 4-phosphate + D-Xylulose 5-phosphate (R01067, EC 2.2.1.1). Catalysed by transketolase: tktA1, ECA1950, ECA1951, tktA2.
Step 9: D-Fructose 6-phosphate <=> alpha-D-Glucose 6-phosphate. alpha-D-Glucose 6-phosphate <=> D-Fructose 6-phosphate (R13199, EC 5.3.1.9). Catalysed by glucose-6-phosphate isomerase: pgi (ECA3979).
Step 10: alpha-D-Glucose 6-phosphate <=> beta-D-Glucose 6-phosphate (R02739, EC 5.1.3.15, 5.3.1.9). Catalysed by glucose-6-phosphate 1-epimerase: ECA2345; glucose-6-phosphate isomerase: pgi.

[Reaction sequence 2]
Step 1: D-Galacturonate <=> D-Tagaturonate (R01983, EC 5.3.1.12). Catalysed by glucuronate isomerase: uxaC (ECA0645).
Step 2: D-Tagaturonate <=> D-Altronate. D-Altronate + NAD+ <=> D-Tagaturonate + NADH + H+ (R02555, EC 1.1.1.58). Catalysed by tagaturonate reductase: uxaB1 (ECA0646), uxaB2 (ECA4383).
Step 3: D-Altronate <=> 2-Dehydro-3-deoxy-D-gluconate. D-Altronate <=> 2-Dehydro-3-deoxy-D-gluconate + H2O (R01540, EC 4.2.1.7). Catalysed by altronate hydrolase: uxaA (ECA0647).
Step 4: 2-Dehydro-3-deoxy-D-gluconate <=> 2-Dehydro-3-deoxy-6-phospho-D-gluconate. ATP + 2-Dehydro-3-deoxy-D-gluconate <=> ADP + 2-Dehydro-3-deoxy-6-phospho-D-gluconate (R01541, EC 2.7.1.45). Catalysed by 2-dehydro-3-deoxygluconokinase: kdgK (ECA4360).
Step 5: 2-Dehydro-3-deoxy-6-phospho-D-gluconate <=> Pyruvate + D-Glyceraldehyde 3-phosphate. 2-Dehydro-3-deoxy-6-phospho-D-gluconate <=> D-Glyceraldehyde 3-phosphate + Pyruvate (R05605, EC 4.1.2.14). Catalysed by 2-dehydro-3-deoxyphosphogluconate aldolase / (4S)-4-hydroxy-2-oxoglutarate aldolase: eda (ECA2478).

[Reaction sequence 3]
Step 1: Sulfate <=> Adenylyl sulfate. ATP + Sulfate <=> Diphosphate + Adenylyl sulfate (R00529, EC 2.7.7.4). Catalysed by sulfate adenylyltransferase subunit 1: cysN (ECA3542); sulfate adenylyltransferase subunit 2: cysD (ECA3543).
Step 2: Adenylyl sulfate <=> 3'-Phosphoadenylyl sulfate. ATP + Adenylyl sulfate <=> ADP + 3'-Phosphoadenylyl sulfate (R00509, EC 2.7.1.25). Catalysed by adenylylsulfate kinase: cysC (ECA3541).
Step 3: 3'-Phosphoadenylyl sulfate <=> Sulfite. Thioredoxin + 3'-Phosphoadenylyl sulfate <=> Thioredoxin disulfide + Sulfite + Adenosine 3',5'-bisphosphate (R02021, EC 1.8.4.8). Catalysed by phosphoadenosine phosphosulfate reductase: cysH (ECA3545).
Step 4: Sulfite <=> Hydrogen sulfide. Hydrogen sulfide + 3 NADP+ + 3 H2O <=> Sulfite + 3 NADPH + 3 H+ (R00858, EC 1.8.1.2). Catalysed by sulfite reductase (NADPH) flavoprotein alpha-component: cysJ (ECA3547); sulfite reductase (NADPH) hemoprotein beta-component: cysI (ECA3546).

[Reaction sequence 4]
Step 1: Nitrate => Nitrite. Nitrite + Acceptor + H2O <=> Nitrate + Reduced acceptor (R00798, EC 1.7.99.-). Catalysed by nitrate reductase / nitrite oxidoreductase, alpha subunit: narG (ECA2031); nitrate reductase / nitrite oxidoreductase, beta subunit: narH (ECA2032); assimilatory nitrate reductase catalytic subunit: nasA (ECA2990); nitrate reductase gamma subunit: narI (ECA2034); nitrate reductase (cytochrome): napA (ECA1896); nitrate reductase (cytochrome), electron transfer subunit: napB (ECA1893). Alternatively: Nitrate + Hydroquinone <=> Nitrite + Quinone + H2O (R09497, EC 1.7.5.1). Catalysed by nitrate reductase / nitrite oxidoreductase, alpha subunit: narG; nitrate reductase / nitrite oxidoreductase, beta subunit: narH; nitrate reductase gamma subunit: narI. Alternatively: 2 Ferrocytochrome + Nitrate <=> 2 Ferricytochrome + Nitrite + H2O (R03071, EC 1.9.6.1). Catalysed by nitrate reductase (cytochrome): napA.
Step 2: Nitrite <=> Ammonia. Ammonia + 3 NAD+ + 2 H2O <=> Nitrite + 3 NADH + 3 H+ (R00787, EC 1.7.1.15, 1.7.1.4). Catalysed by nitrite reductase [NAD(P)H]: nasB (ECA2991); nitrite reductase (NADH) large subunit: nirB (ECA4079); nitrite reductase (NADH) small subunit: nirD (ECA4080). Alternatively: Ammonia + 2 H2O + 6 Ferricytochrome c <=> Nitrite + 6 Ferrocytochrome c + 6 H+ (R05712, EC 1.7.2.2). Catalysed by nitrite reductase (cytochrome c-552): nrfA (ECA1875).

[Reaction sequence 5]
Step 1: Acetyl-CoA <=> Acetyl phosphate. Acetyl-CoA + Orthophosphate <=> CoA + Acetyl phosphate (R00230, EC 2.3.1.8). Catalysed by phosphate acetyltransferase: pta (ECA3040).
Step 2: Acetyl phosphate <=> Acetate. ATP + Acetate <=> ADP + Acetyl phosphate (R00315, EC 2.7.2.1). Catalysed by acetate kinase: ackA (ECA3039).

[Reaction sequence 6]
Step 1: Phosphoenolpyruvate + CO2 <=> Oxaloacetate. Orthophosphate + Oxaloacetate <=> H2O + Phosphoenolpyruvate + CO2 (R00345, EC 4.1.1.31). Catalysed by phosphoenolpyruvate carboxylase: ppc (ECA0187).
Step 2: Oxaloacetate <=> (S)-Malate. (S)-Malate + NAD+ <=> Oxaloacetate + NADH + H+ (R00342, EC 1.1.1.37). Catalysed by malate dehydrogenase: mdh (ECA0685).

[Reaction sequence 7 (genes listed for only part of it)]
Step 1: Acetyl-CoA <=> Pyruvate. 2 Reduced ferredoxin + Acetyl-CoA + CO2 + 2 H+ <=> 2 Oxidized ferredoxin + Pyruvate + CoA (R01196, EC 1.2.7.1). Catalysed by pyruvate-ferredoxin/flavodoxin oxidoreductase: ECA0824, nifJ (ECA2957). Alternatively: Pyruvate + CoA + Oxidized flavodoxin <=> Acetyl-CoA + CO2 + Reduced flavodoxin (R10866, EC 1.2.8.1). Catalysed by pyruvate-ferredoxin/flavodoxin oxidoreductase: ECA0824, nifJ.
Step 2: Pyruvate <=> Phosphoenolpyruvate. ATP + Pyruvate + H2O <=> AMP + Phosphoenolpyruvate + Orthophosphate (R00199, EC 2.7.9.2). Catalysed by pyruvate, water dikinase: ppsA (ECA1853).
Step 3: Phosphoenolpyruvate <=> Oxaloacetate. Reaction R00345 (ppc), as in step 1 of reaction sequence 6.
Step 4: Oxaloacetate <=> (S)-Malate. Reaction R00342 (mdh), as in step 2 of reaction sequence 6.
Step 5: (S)-Malate <=> Fumarate. (S)-Malate <=> Fumarate + H2O (R01082, EC 4.2.1.2). Catalysed by fumarate hydratase, class I: fumA (ECA0904); fumarate hydratase, class II: fumC (ECA2262).
Step 6: Fumarate <=> Succinate. Quinone + Succinate <=> Hydroquinone + Fumarate (R02164, EC 1.3.5.1). Catalysed by succinate dehydrogenase flavoprotein subunit: sdhA (ECA1359); succinate dehydrogenase iron-sulfur subunit: sdhB (ECA1360); succinate dehydrogenase cytochrome b subunit: sdhC (ECA1357); succinate dehydrogenase membrane anchor subunit: sdhD (ECA1358); succinate dehydrogenase flavoprotein subunit: frdA (ECA3969); succinate dehydrogenase iron-sulfur subunit: frdB (ECA3970); succinate dehydrogenase subunit C: frdC (ECA3971); succinate dehydrogenase subunit D: frdD (ECA3972).
Step 7: Succinate <=> Succinyl-CoA. ATP + Succinate + CoA <=> ADP + Orthophosphate + Succinyl-CoA (R00405, EC 6.2.1.5). Catalysed by succinyl-CoA synthetase alpha subunit: sucD (ECA1364); succinyl-CoA synthetase beta subunit: sucC (ECA1363).
Step 8: Succinyl-CoA <=> 2-Oxoglutarate. Reaction R01197. No gene is listed for this step.
Step 9: 2-Oxoglutarate <=> Isocitrate. Isocitrate + NADP+ <=> 2-Oxoglutarate + CO2 + NADPH + H+ (R00267, EC 1.1.1.42). Catalysed by isocitrate dehydrogenase: icd (ECA2439).
Step 10: Isocitrate <=> cis-Aconitate. Isocitrate <=> cis-Aconitate + H2O (R01900, EC 4.2.1.3). Catalysed by aconitate hydratase: acnA (ECA1941); aconitate hydratase 2 / 2-methylisocitrate dehydratase: acnB (ECA3778).
Step 11: cis-Aconitate <=> Citrate. Citrate <=> cis-Aconitate + H2O (R01325, EC 4.2.1.3). Catalysed by aconitate hydratase: acnA; aconitate hydratase 2 / 2-methylisocitrate dehydratase: acnB.
Step 12: Citrate <=> (3S)-Citryl-CoA. Reaction R01322. No gene is listed for this step.
Step 13: (3S)-Citryl-CoA <=> Oxaloacetate + Acetyl-CoA. Reaction R00354. No gene is listed for this step.

[Reaction sequence 8 (genes listed for only part of it)]
Step 1: CO2 + D-Ribulose 1,5-bisphosphate <=> 3-Phospho-D-glycerate. Reaction R00024. No gene is listed for this step.
Step 2: 3-Phospho-D-glycerate <=> 3-Phospho-D-glyceroyl phosphate. ATP + 3-Phospho-D-glycerate <=> ADP + 3-Phospho-D-glyceroyl phosphate (R01512, EC 2.7.2.3). Catalysed by phosphoglycerate kinase: pgk (ECA3912).
Step 3: 3-Phospho-D-glyceroyl phosphate <=> D-Glyceraldehyde 3-phosphate. D-Glyceraldehyde 3-phosphate + Orthophosphate + NAD+ <=> 3-Phospho-D-glyceroyl phosphate + NADH + H+ (R01061, EC 1.2.1.12). Catalysed by glyceraldehyde 3-phosphate dehydrogenase (phosphorylating): gapA (ECA2344).
Step 4: D-Glyceraldehyde 3-phosphate <=> Glycerone phosphate (R01015, EC 5.3.1.1). Catalysed by triosephosphate isomerase (TIM): tpiA (ECA0867), tpiA (ECA4272).
Step 5: D-Glyceraldehyde 3-phosphate + Glycerone phosphate <=> D-Fructose 1,6-bisphosphate. D-Fructose 1,6-bisphosphate <=> Glycerone phosphate + D-Glyceraldehyde 3-phosphate (R01068, EC 4.1.2.13). Catalysed by fructose-bisphosphate aldolase, class II: ECA0338, ECA0339, fbaA (ECA3911).
Step 6: D-Fructose 1,6-bisphosphate <=> D-Fructose 6-phosphate. D-Fructose 1,6-bisphosphate + H2O <=> D-Fructose 6-phosphate + Orthophosphate (R00762, EC 3.1.3.11). Catalysed by fructose-1,6-bisphosphatase II: glpX (ECA4268); fructose-1,6-bisphosphatase I: fbp (ECA3927).
Step 7: D-Fructose 6-phosphate + D-Glyceraldehyde 3-phosphate <=> D-Erythrose 4-phosphate + D-Xylulose 5-phosphate. Reaction R01067 (tktA1, ECA1950, ECA1951, tktA2), as in step 8 of reaction sequence 1.
Step 8: D-Erythrose 4-phosphate + Glycerone phosphate <=> Sedoheptulose 1,7-bisphosphate. Sedoheptulose 1,7-bisphosphate <=> Glycerone phosphate + D-Erythrose 4-phosphate (R01829, EC 4.1.2.13). Catalysed by fructose-bisphosphate aldolase, class II: ECA0338, ECA0339, fbaA.
Step 9: From the product of step 7: D-Erythrose 4-phosphate + D-Fructose 6-phosphate <=> Sedoheptulose 7-phosphate + D-Glyceraldehyde 3-phosphate. Reaction R08575 (talA, talB), as in step 7 of reaction sequence 1.
Step 10: From the product of step 8: Sedoheptulose 1,7-bisphosphate <=> Sedoheptulose 7-phosphate. Reaction R01845. No gene is listed for this step.
Step 11: Sedoheptulose 7-phosphate + D-Glyceraldehyde 3-phosphate <=> D-Ribose 5-phosphate + D-Xylulose 5-phosphate. Reaction R01641 (tktA1, ECA1950, ECA1951, tktA2), as in step 6 of reaction sequence 1.
Step 12: D-Ribose 5-phosphate <=> D-Ribulose 5-phosphate. Reaction R01056 (rpiA, rpiB), as in step 5 of reaction sequence 1.
Step 13: From the product of step 11: D-Xylulose 5-phosphate <=> D-Ribulose 5-phosphate. Reaction R01529 (rpe), as in step 4 of reaction sequence 1.
Step 14: D-Ribulose 5-phosphate <=> D-Ribulose 1,5-bisphosphate. Reaction R01523. No gene is listed for this step.

[Reaction sequence 9 (genes listed for only part of it)]
Step 1: Glycine <=> L-Serine. 5,10-Methylenetetrahydrofolate + Glycine + H2O <=> Tetrahydrofolate + L-Serine (R00945, EC 2.1.2.1). Catalysed by glycine hydroxymethyltransferase: glyA (ECA3250), ECA4046.
Step 2: L-Serine <=> Hydroxypyruvate. Reaction R00588. No gene is listed for this step.
Step 3: Hydroxypyruvate <=> D-Glycerate. D-Glycerate + NAD+ <=> Hydroxypyruvate + NADH + H+ (R01388, EC 1.1.1.29, 1.1.1.81). Catalysed by glycerate dehydrogenase: hprA (ECA2721); glyoxylate/hydroxypyruvate/2-ketogluconate reductase: tkrA (ECA0078).
Step 4: D-Glycerate <=> 2-Phospho-D-glycerate. D-Glycerate + ATP <=> 2-Phospho-D-glycerate + ADP (R08572, EC 2.7.1.165). Catalysed by glycerate 2-kinase: garK (ECA3572).
Step 5: 2-Phospho-D-glycerate <=> Phosphoenolpyruvate. 2-Phospho-D-glycerate <=> Phosphoenolpyruvate + H2O (R00658, EC 4.2.1.11). Catalysed by enolase 1/2/3: eno (ECA3566).
Step 6: Phosphoenolpyruvate <=> Oxaloacetate. Reaction R00345 (ppc), as in step 1 of reaction sequence 6.
Step 7: Oxaloacetate <=> (S)-Malate. Reaction R00342 (mdh), as in step 2 of reaction sequence 6.
Step 8: (S)-Malate <=> L-Malyl-CoA. Reaction R01256. No gene is listed for this step.
Step 9: L-Malyl-CoA <=> Glyoxylate. Reaction R00473. No gene is listed for this step.
Step 10: Glyoxylate <=> Glycine. Reaction R00588. No gene is listed for this step.

[Reaction sequence 10 (genes listed for only part of it)]
Step 1: Oxaloacetate + Propanoyl-CoA <=> 2-Methylcitrate. Reaction R00931. No gene is listed for this step.
Step 2: 2-Methylcitrate <=> 2-Methyl-trans-aconitate. Reaction R11263. No gene is listed for this step.
Step 3: 2-Methyl-trans-aconitate <=> (Z)-But-2-ene-1,2,3-tricarboxylate. Reaction R11264. No gene is listed for this step.
Step 4: (Z)-But-2-ene-1,2,3-tricarboxylate <=> (2S,3R)-3-Hydroxybutane-1,2,3-tricarboxylate. (2S,3R)-3-Hydroxybutane-1,2,3-tricarboxylate <=> (Z)-But-2-ene-1,2,3-tricarboxylate + H2O (R04425, EC 4.2.1.99). Catalysed by aconitate hydratase 2 / 2-methylisocitrate dehydratase: acnB; aconitate hydratase A / 2-methylisocitrate dehydratase: acnA.
Step 5: (2S,3R)-3-Hydroxybutane-1,2,3-tricarboxylate <=> Succinate. (2S,3R)-3-Hydroxybutane-1,2,3-tricarboxylate <=> Pyruvate + Succinate (R00409, EC 4.1.3.30). Catalysed by isocitrate/methylisocitrate lyase: aceA (ECA3990).
Step 6: Succinate <=> Fumarate. Reaction R02164 (sdhA, sdhB, sdhC, sdhD, frdA, frdB, frdC, frdD), as in step 6 of reaction sequence 7.
Step 7: Fumarate <=> (S)-Malate. Reaction R01082 (fumA, fumC), as in step 5 of reaction sequence 7.
Step 8: (S)-Malate <=> Oxaloacetate. Reaction R00342 (mdh), as in step 2 of reaction sequence 6. Alternatively: (S)-Malate + Quinone <=> Oxaloacetate + Hydroquinone (R00361, EC 1.1.5.4). Catalysed by malate dehydrogenase (quinone): mqo (ECA3082).

[Reaction sequence 11 (genes listed for only part of it)]
Step 1: L-Aspartate <=> 4-Phospho-L-aspartate. ATP + L-Aspartate <=> ADP + 4-Phospho-L-aspartate (R00480, EC 2.7.2.4). Catalysed by aspartate kinase: lysC (ECA3981); bifunctional aspartokinase / homoserine dehydrogenase 1: thrA (ECA3891); bifunctional aspartokinase / homoserine dehydrogenase 2: metL (ECA4251).
Step 2: 4-Phospho-L-aspartate <=> L-Aspartate 4-semialdehyde. L-Aspartate 4-semialdehyde + Orthophosphate + NADP+ <=> 4-Phospho-L-aspartate + NADPH + H+ (R02291, EC 1.2.1.11). Catalysed by aspartate-semialdehyde dehydrogenase: asd (ECA4155).
Step 3: L-Aspartate 4-semialdehyde <=> L-2,4-Diaminobutanoate. L-Glutamate + L-Aspartate 4-semialdehyde <=> 2-Oxoglutarate + L-2,4-Diaminobutanoate (R06977, EC 2.6.1.76). Catalysed by diaminobutyrate-2-oxoglutarate transaminase: dat (ECA2243).
Step 4: L-2,4-Diaminobutanoate <=> N(gamma)-Acetyldiaminobutyrate. Reaction R06978. No gene is listed for this step.
Step 5: N(gamma)-Acetyldiaminobutyrate <=> Ectoine. Reaction R06979. No gene is listed for this step.

[Further reactions]
  Acetyl-CoA <=> Malonyl-CoA. ATP + Acetyl-CoA + HCO3- <=> ADP + Orthophosphate + Malonyl-CoA (R00742, EC 6.4.1.2). Catalysed by acetyl-CoA carboxylase, biotin carboxylase subunit: accC (ECA0260); acetyl-CoA carboxylase carboxyl transferase subunit alpha: accA (ECA1047); acetyl-CoA carboxylase carboxyl transferase subunit beta: accD (ECA3056); acetyl-CoA carboxylase biotin carboxyl carrier protein: accB (ECA0261).
  3-Hydroxypropionyl-CoA <=> Propenoyl-CoA. 3-Hydroxypropionyl-CoA <=> Propenoyl-CoA + H2O (R03045, EC 4.2.1.17). Catalysed by 3-hydroxyacyl-CoA dehydrogenase / enoyl-CoA hydratase / 3-hydroxybutyryl-CoA epimerase: ECA3078; 3-hydroxyacyl-CoA dehydrogenase / enoyl-CoA hydratase / 3-hydroxybutyryl-CoA epimerase / enoyl-CoA isomerase: fadB (ECA0208).
  Propenoyl-CoA <=> Propanoyl-CoA. Propanoyl-CoA + NADP+ <=> Propenoyl-CoA + NADPH + H+ (R00919, EC 1.3.1.-). Catalysed by acrylyl-CoA reductase (NADPH): ECA0265.
  Crotonoyl-CoA <=> (S)-3-Hydroxybutanoyl-CoA. (S)-3-Hydroxybutanoyl-CoA <=> Crotonoyl-CoA + H2O (R03026, EC 4.2.1.17). Catalysed by 3-hydroxyacyl-CoA dehydrogenase / enoyl-CoA hydratase / 3-hydroxybutyryl-CoA epimerase: ECA3078; 3-hydroxyacyl-CoA dehydrogenase / enoyl-CoA hydratase / 3-hydroxybutyryl-CoA epimerase / enoyl-CoA isomerase: fadB.
  (S)-3-Hydroxybutanoyl-CoA <=> Acetoacetyl-CoA. (S)-3-Hydroxybutanoyl-CoA + NAD+ <=> Acetoacetyl-CoA + NADH + H+ (R01975, EC 1.1.1.35). Catalysed by 3-hydroxyacyl-CoA dehydrogenase / enoyl-CoA hydratase / 3-hydroxybutyryl-CoA epimerase: ECA3078; 3-hydroxyacyl-CoA dehydrogenase / enoyl-CoA hydratase / 3-hydroxybutyryl-CoA epimerase / enoyl-CoA isomerase: fadB.
  Acetoacetyl-CoA <=> Acetyl-CoA. 2 Acetyl-CoA <=> CoA + Acetoacetyl-CoA (R00238, EC 2.3.1.16, 2.3.1.9). Catalysed by acetyl-CoA C-acetyltransferase: atoB (ECA1282); acetyl-CoA acyltransferase: fadA (ECA0207), ECA3079.
  2-Hydroxymuconate <=> gamma-Oxalocrotonate (R03966, EC 5.3.2.6). Catalysed by 4-oxalocrotonate tautomerase: ECA0844, ECA2245.
  4-Hydroxy-2-oxopentanoate <=> Pyruvate + Acetaldehyde. Acetaldehyde + Pyruvate <=> 4-Hydroxy-2-oxopentanoate (R00750, EC 4.1.3.39). Catalysed by 4-hydroxy 2-oxovalerate aldolase: nahM (ECA1429).
  Acetaldehyde <=> Acetyl-CoA. Acetaldehyde + CoA + NAD+ <=> Acetyl-CoA + NADH + H+ (R00228, EC 1.2.1.10). Catalysed by acetaldehyde dehydrogenase / alcohol dehydrogenase: adhE (ECA2326); acetaldehyde dehydrogenase: nahO (ECA1428).
  2-Hydroxy-5-methyl-cis,cis-muconate <=> 2-Oxo-5-methyl-cis-muconate (R05389, EC 5.3.2.6). Catalysed by 4-oxalocrotonate tautomerase: ECA0844, ECA2245.
  Crotonoyl-CoA <=> (2S)-Ethylmalonyl-CoA. (2S)-Ethylmalonyl-CoA + NADP+ <=> Crotonoyl-CoA + CO2 + NADPH + H+ (R09291, EC 1.3.1.85). Catalysed by crotonyl-CoA carboxylase/reductase: cfa8B (ECA0600).
  Oxaloacetate + Acetyl-CoA <=> Citrate. Citrate + CoA <=> Acetyl-CoA + H2O + Oxaloacetate (R00351, EC 2.3.3.1). Catalysed by citrate synthase: gltA (ECA1356), ECA4121.
  Isocitrate <=> Oxalosuccinate. Isocitrate + NADP+ <=> Oxalosuccinate + NADPH + H+ (R01899, EC 1.1.1.42). Catalysed by isocitrate dehydrogenase: icd.
  Oxalosuccinate <=> 2-Oxoglutarate. Oxalosuccinate <=> 2-Oxoglutarate + CO2 (R00268, EC 1.1.1.42). Catalysed by isocitrate dehydrogenase: icd.
  2-Oxoglutarate <=> L-Glutamate. L-Glutamate + NADP+ + H2O <=> 2-Oxoglutarate + Ammonia + NADPH + H+ (R00248, EC 1.4.1.13, 1.4.1.4). Catalysed by glutamate dehydrogenase (NADP+): gdhA (ECA0051); glutamate synthase (NADPH) large chain: gltB (ECA0312); glutamate synthase (NADPH) small chain: gltD (ECA0311).
  5-Oxopentanoate <=> Glutarate. 5-Oxopentanoate + NAD+ + H2O <=> Glutarate + NADH + H+ (R02401, EC 1.2.1.20). Catalysed by succinate-semialdehyde dehydrogenase / glutarate-semialdehyde dehydrogenase: ECA0280, gabD (ECA2054).
  L-Lysine <=> D-Lysine (R00460, EC 5.1.1.10). Catalysed by amino-acid racemase: ECA1293.
  (R)-2-Hydroxyglutarate <=> 2-Oxoglutarate (R13036, EC 1.1.-.-). Catalysed by (R)-2-hydroxyglutarate dehydrogenase: ECA1856.
  5-Carboxy-2-pentenoyl-CoA <=> (3S)-3-Hydroxyadipyl-CoA. 5-Carboxy-2-pentenoyl-CoA + H2O <=> (3S)-3-Hydroxyadipyl-CoA (R06942, EC 4.2.1.17). Catalysed by 3-hydroxyacyl-CoA dehydrogenase / enoyl-CoA hydratase / 3-hydroxybutyryl-CoA epimerase: ECA3078; 3-hydroxyacyl-CoA dehydrogenase / enoyl-CoA hydratase / 3-hydroxybutyryl-CoA epimerase / enoyl-CoA isomerase: fadB.
  (3S)-3-Hydroxyadipyl-CoA <=> 3-Oxoadipyl-CoA. (3S)-3-Hydroxyadipyl-CoA + NAD+ <=> 3-Oxoadipyl-CoA + NADH + H+ (R06941, EC 1.1.1.35). Catalysed by 3-hydroxyacyl-CoA dehydrogenase / enoyl-CoA hydratase / 3-hydroxybutyryl-CoA epimerase: ECA3078; 3-hydroxyacyl-CoA dehydrogenase / enoyl-CoA hydratase / 3-hydroxybutyryl-CoA epimerase / enoyl-CoA isomerase: fadB.
  3-Oxoadipyl-CoA <=> Succinyl-CoA. Succinyl-CoA + Acetyl-CoA <=> CoA + 3-Oxoadipyl-CoA (R00829, EC 2.3.1.16). Catalysed by acetyl-CoA acyltransferase: fadA, ECA3079.
  CO2 <=> Formate. CO2 + Hydrogen <=> Formate (R12754, EC 1.17.98.5). Catalysed by formate dehydrogenase (hydrogenase) / hydrogen-dependent carbon dioxide reductase: fdhF (ECA1250), ECA1507.
  10-Formyltetrahydrofolate <=> 5,10-Methenyltetrahydrofolate. 5,10-Methenyltetrahydrofolate + H2O <=> 10-Formyltetrahydrofolate + H+ (R01655, EC 3.5.4.9). Catalysed by methylenetetrahydrofolate dehydrogenase (NADP+) / methenyltetrahydrofolate cyclohydrolase: folD (ECA3149).
  5,10-Methenyltetrahydrofolate <=> 5,10-Methylenetetrahydrofolate. 5,10-Methylenetetrahydrofolate + NADP+ <=> 5,10-Methenyltetrahydrofolate + NADPH (R01220, EC 1.5.1.5). Catalysed by methylenetetrahydrofolate dehydrogenase (NADP+) / methenyltetrahydrofolate cyclohydrolase: folD.
  5,10-Methylenetetrahydrofolate <=> 5-Methyltetrahydrofolate. 5-Methyltetrahydrofolate + NAD+ <=> 5,10-Methylenetetrahydrofolate + NADH + H+ (R07168, EC 1.5.1.54). Catalysed by methylenetetrahydrofolate reductase (NADH): metF (ECA4244).
  Cadaverine <=> 5-Aminopentanal. Cadaverine + 2-Oxoglutarate <=> 5-Aminopentanal + L-Glutamate (R12214, EC 2.6.1.82). Catalysed by putrescine aminotransferase: ECA1543.
  5-Aminopentanal <=> 5-Aminopentanoate. 5-Aminopentanal + NAD+ + H2O <=> 5-Aminopentanoate + NADH + H+ (R12215, EC 1.2.1.19). Catalysed by aminobutyraldehyde dehydrogenase: ECA1542.
  (2R)-3-Sulfolactate <=> 3-Sulfopyruvate. (2R)-3-Sulfolactate + NAD+ <=> 3-Sulfopyruvate + NADH + H+ (R07136, EC 1.1.1.37). Catalysed by malate dehydrogenase: mdh.
  D-Galactonate <=> 2-Dehydro-3-deoxy-D-galactonate. D-Galactonate <=> 2-Dehydro-3-deoxy-D-galactonate + H2O (R03033, EC 4.2.1.6). Catalysed by galactonate dehydratase: ECA2965, dgoA1 (ECA4416).
  Ascorbate <=> L-Ascorbate 6-phosphate. Protein N(pi)-phospho-L-histidine + Ascorbate <=> Protein histidine + L-Ascorbate 6-phosphate (R07671, EC 2.7.1.194). Catalysed by ascorbate PTS system EIIA or EIIAB component: ECA2356, sgcA (ECA3773); ascorbate PTS system EIIB component: ECA2353, ECA3774; ascorbate PTS system EIIC component: ECA2354, ECA3775.
  L-Ribulose 5-phosphate <=> D-Xylulose 5-phosphate (R05850, EC 5.1.3.4). Catalysed by L-ribulose-5-phosphate 4-epimerase: araD (ECA1960).
  3-Oxopropanoate <=> Acetyl-CoA. 3-Oxopropanoate + CoA + NAD+ <=> Acetyl-CoA + CO2 + NADH + H+ (R00705, EC 1.2.1.18, 1.2.1.27). Catalysed by malonate-semialdehyde dehydrogenase (acetylating) / methylmalonate-semialdehyde dehydrogenase: ECA1456.
  3-Oxopropanoate <=> Acetyl-CoA. 3-Oxopropanoate + CoA + NADP+ <=> Acetyl-CoA + CO2 + NADPH + H+ (R00706, EC 1.2.1.18). Catalysed by malonate-semialdehyde dehydrogenase (acetylating) / methylmalonate-semialdehyde dehydrogenase: ECA1456.
  D-Fructose 6-phosphate <=> D-Fructose 1,6-bisphosphate. ATP + D-Fructose 6-phosphate <=> ADP + D-Fructose 1,6-bisphosphate (R00756, EC 2.7.1.11). Catalysed by 6-phosphofructokinase 1: ECA2352, pfkA (ECA4307).
  6-Phospho-D-gluconate <=> 2-Dehydro-3-deoxy-6-phospho-D-gluconate. 6-Phospho-D-gluconate <=> 2-Dehydro-3-deoxy-6-phospho-D-gluconate + H2O (R02036, EC 4.2.1.12). Catalysed by phosphogluconate dehydratase: edd (ECA1836).
  Oxaloacetate <=> Phosphoenolpyruvate. ATP + Oxaloacetate <=> ADP + Phosphoenolpyruvate + CO2 (R00341, EC 4.1.1.49). Catalysed by phosphoenolpyruvate carboxykinase (ATP): pckA (ECA4106).
  (S)-Malate <=> Pyruvate + CO2. (S)-Malate + NADP+ <=> Pyruvate + CO2 + NADPH + H+ (R00216, EC 1.1.1.40). Catalysed by malate dehydrogenase (oxaloacetate-decarboxylating)(NADP+): maeB (ECA0871).
  Nitrite <=> Ammonia. Ammonia + 3 NADP+ + 2 H2O <=> Nitrite + 3 NADPH + 3 H+ (R00789, EC 1.7.1.4). Catalysed by nitrite reductase [NAD(P)H]: nasB.
  Acetaldehyde <=> Acetate. Acetaldehyde + NADP+ + H2O <=> Acetate + NADPH + H+ (R00711, EC 1.2.1.-). Catalysed by aldehyde dehydrogenase: aldB (ECA0094).
  Acetylene <=> Ethylene. Acetylene + Reduced ferredoxin + 2 H+ + ATP + H2O <=> Ethylene + Oxidized ferredoxin + ADP + Orthophosphate (R05496, EC 1.18.6.1). Catalysed by nitrogenase molybdenum-iron protein alpha chain: nifD (ECA2955); nitrogenase iron protein NifH: nifH (ECA2956); nitrogenase molybdenum-iron protein beta chain: nifK (ECA2954).
  Ethylene glycol <=> Glycolaldehyde. Ethylene glycol + NAD+ <=> Glycolaldehyde + NADH + H+ (R01781, EC 1.1.1.77). Catalysed by lactaldehyde reductase: fucO (ECA0742).
  Glycolaldehyde <=> Glycolate. Glycolaldehyde + NAD+ + H2O <=> Glycolate + NADH + H+ (R01333, EC 1.2.1.21). Catalysed by lactaldehyde dehydrogenase / glycolaldehyde dehydrogenase: aldA (ECA0118).
  Glycolate <=> Glyoxylate. Glycolate + NADP+ <=> Glyoxylate + NADPH + H+ (R00465, EC 1.1.1.79). Catalysed by glyoxylate/hydroxypyruvate/2-ketogluconate reductase: tkrA.
  Glycolate <=> Glyoxylate. Glycolate + NAD+ <=> Glyoxylate + NADH + H+ (R00717, EC 1.1.1.29). Catalysed by glycerate dehydrogenase: hprA.
  (S)-Malate <=> Glyoxylate. (S)-Malate + CoA <=> Acetyl-CoA + H2O + Glyoxylate (R00472, EC 2.3.3.9). Catalysed by malate synthase: aceB (ECA3991).
  Pyruvate <=> Phosphoenolpyruvate. ATP + Pyruvate <=> ADP + Phosphoenolpyruvate (R00200, EC 2.7.1.40). Catalysed by pyruvate kinase: pykF (ECA1867), pykA (ECA2481).
  Phosphoenolpyruvate <=> 3-Phosphonopyruvate (R00661, EC 5.4.2.9). Catalysed by phosphoenolpyruvate phosphomutase: fom1 (ECA0487).
  3-Phosphonopyruvate <=> Phosphonoacetaldehyde. 3-Phosphonopyruvate <=> Phosphonoacetaldehyde + CO2 (R04053, EC 4.1.1.82). Catalysed by phosphonopyruvate decarboxylase: fom2 (ECA0488).
  Pyruvate <=> Acetyl-CoA. Pyruvate + CoA + NAD+ <=> Acetyl-CoA + CO2 + NADH + H+ (R00209, EC 1.2.1.104). Catalysed by pyruvate dehydrogenase E1 component: aceE (ECA3789); dihydrolipoyl dehydrogenase: lpdA (ECA3787); pyruvate dehydrogenase E2 component (dihydrolipoyllysine-residue acetyltransferase): aceF (ECA3788).
  Pyruvate <=> Acetyl-CoA. Acetyl-CoA + Formate <=> CoA + Pyruvate (R00212, EC 2.3.1.54). Catalysed by formate C-acetyltransferase: pflB (ECA2597).
  Pyruvate + Succinate semialdehyde <=> 2,4-Dihydroxyhept-2-enedioate. Succinate semialdehyde + Pyruvate <=> 2,4-Dihydroxyhept-2-enedioate (R01647, EC 4.1.2.52). Catalysed by 4-hydroxy-2-oxoheptanedioate aldolase: hpcH (ECA1425).
  Succinate semialdehyde <=> Succinate. Succinate semialdehyde + NAD+ + H2O <=> Succinate + NADH + H+ (R00713, EC 1.2.1.16). Catalysed by succinate-semialdehyde dehydrogenase / glutarate-semialdehyde dehydrogenase: ECA0280, gabD.
  Succinate semialdehyde <=> Succinate. Succinate semialdehyde + NADP+ + H2O <=> Succinate + NADPH + H+ (R00714, EC 1.2.1.16, 1.2.1.79). Catalysed by succinate-semialdehyde dehydrogenase / glutarate-semialdehyde dehydrogenase: ECA0280, gabD.
  L-Glutamate <=> L-Glutamine. 2 L-Glutamate + NADP+ <=> L-Glutamine + 2-Oxoglutarate + NADPH + H+ (R00114, EC 1.4.1.13). Catalysed by glutamate synthase (NADPH) large chain: gltB; glutamate synthase (NADPH) small chain: gltD.
  2-Oxoglutarate <=> Succinyl-CoA. 2-Oxoglutarate + CoA + NAD+ <=> Succinyl-CoA + CO2 + NADH + H+ (R08549, EC 1.2.1.105). Catalysed by 2-oxoglutarate dehydrogenase E1 component: sucA (ECA1361); dihydrolipoyl dehydrogenase: lpdA; 2-oxoglutarate dehydrogenase E2 component (dihydrolipoamide succinyltransferase): sucB (ECA1362).
  4-Aminobutanoate <=> Succinate semialdehyde. 4-Aminobutanoate + 2-Oxoglutarate <=> Succinate semialdehyde + L-Glutamate (R01648, EC 2.6.1.19). Catalysed by 4-aminobutyrate aminotransferase: gabT (ECA2053).

This pathway is Microbial metabolism in diverse environments - Pectobacterium atrosepticum SCRI1043.
KEGG pathway eca01120
Class: Pathway map
